One subsystem of Path2Models BMID000000140337, a genome-scale metabolic model of Paracoccus denitrificans (strain Pd 1222): 34 reactions and 44 genes.
The model assigns no subsystems; reactions are grouped by the KEGG pathway of their KEGG reaction, so a group may be only a fragment of its pathway. Arrows are two-way because the pipeline did not curate directions.

- H(+) + GDP-4-dehydro-6-deoxy-alpha-D-mannose(2-) + NADPH ⇌ GDP-beta-L-fucose(2-) + NADP(+) in the intracellular. GDP-L-fucose:NADP+ 4-oxidoreductase (3,5-epimerizing) (EC 1.1.1.271), encoded by Pden_1297.
- H(+) + UDP-N-acetyl-3-O-(1-carboxylatovinyl)-alpha-D-glucosamine + NADPH ⇌ NADP(+) + UDP-N-acetyl-alpha-D-muramate in the intracellular. UDP-N-acetylmuramate:NADP+ oxidoreductase (EC 1.1.1.158), encoded by Pden_4491 or MetaCyc_GCVQ_4534_MONOMER.
- H(+) + NADH(2-) + UDP-N-acetyl-3-O-(1-carboxylatovinyl)-alpha-D-glucosamine ⇌ UDP-N-acetyl-alpha-D-muramate + NAD(+) in the intracellular. UDP-N-acetylmuramate:NADP+ oxidoreductase (EC 1.1.1.158), encoded by Pden_4491.
- H2O + GDP-4-dehydro-6-deoxy-alpha-D-mannose(2-) ⇌ GDP-alpha-D-mannose in the intracellular. GDP-mannose 4,6-hydro-lyase (GDP-4-dehydro-6-deoxy-D-mannose-forming) (EC 4.2.1.47), encoded by Pden_1298 or MetaCyc_GCVQ_1313_MONOMER.
- H(+) + GTP + alpha-D-mannose 1-phosphate(2-) ⇌ diphosphate(3-) + GDP-alpha-D-mannose in the intracellular. GTP:alpha-D-mannose-1-phosphate guanylyltransferase (EC 2.7.7.13), encoded by Pden_4038.
- H(+) + GDP-alpha-D-mannose + phosphate ⇌ H(+) + GDP(2-) + alpha-D-mannose 1-phosphate(2-) in the intracellular. GDP:D-mannose-1-phosphate guanylyltransferase (EC 2.7.7.22), encoded by Pden_4038 or MetaCyc_GCVQ_4081_MONOMER.
- alpha-D-mannose 1-phosphate(2-) ⇌ D-mannopyranose 6-phosphate(2-) in the intracellular. D-mannose 6-phosphate 1,6-phosphomutase (EC 5.4.2.8), encoded by Pden_4824.
- 2 H(+) + D-mannopyranose 6-phosphate(2-) + Protein histidine ⇌ D-mannopyranose + Protein N(pi)-phospho-L-histidine in the intracellular. Protein-N(pai)-phosphohistidine:sugar N(pai)-phosphotransferase (EC 2.7.1.69), encoded by Pden_2849.
- H(+) + D-mannopyranose 6-phosphate(2-) + ADP ⇌ D-mannopyranose + ATP in the intracellular. ATP:D-mannose 6-phosphotransferase (EC 2.7.1.1, 2.7.1.7), encoded by Pden_2849.
- beta-D-fructofuranose 6-phosphate(2-) ⇌ D-mannopyranose 6-phosphate(2-) in the intracellular. D-mannose-6-phosphate aldose-ketose-isomerase (EC 5.3.1.8), encoded by Pden_4038.
- H(+) + diphosphate(3-) + UDP-D-glucose(2-) ⇌ H(+) + UTP (3-) + alpha-D-glucose 1-phosphate(2-) in the intracellular. UTP:alpha-D-glucose-1-phosphate uridylyltransferase (EC 2.7.7.9), encoded by Pden_2297.
- alpha-D-glucose 6-phosphate(2-) ⇌ alpha-D-glucose 1-phosphate(2-) in the intracellular. alpha-D-Glucose 1-phosphate 1,6-phosphomutase (EC 5.4.2.10, 5.4.2.2, 5.4.2.5, 5.4.2.6, 5.4.2.8), encoded by Pden_4423 or MetaCyc_GCVQ_4867_MONOMER or MetaCyc_GCVQ_4466_MONOMER.
- H(+) + ATP + alpha-D-glucose 1-phosphate(2-) ⇌ diphosphate(3-) + ADP-D-glucose in the intracellular. ATP:alpha-D-glucose-1-phosphate adenylyltransferase (EC 2.7.7.27), encoded by Pden_4427 or MetaCyc_GCVQ_4470_MONOMER.
- H(+) + diphosphate(3-) + UDP-N-acetyl-alpha-D-glucosamine(2-) ⇌ H(+) + UTP (3-) + N-acetyl-alpha-D-glucosamine 1-phosphate(2-) in the intracellular. UTP:N-acetyl-alpha-D-glucosamine-1-phosphate uridylyltransferase (EC 2.7.7.23), encoded by Pden_0618 or MetaCyc_GCVQ_629_MONOMER.
- H(+) + CoA + N-acetyl-alpha-D-glucosamine 1-phosphate(2-) ⇌ acetyl-CoA(4-) + alpha-D-glucosamine 1-phosphate(1-) in the intracellular. Acetyl-CoA:D-glucosamine-1-phosphate N-acetyltransferase (EC 2.3.1.157), encoded by Pden_0618 or MetaCyc_GCVQ_629_MONOMER.
- H(+) + CoA + N-acetyl-D-glucosamine 6-phosphate ⇌ acetyl-CoA(4-) + 2-ammonio-2-deoxy-D-glucopyranose 6-phosphate(1-) in the intracellular. acetyl-CoA:D-glucosamine-6-phosphate N-acetyltransferase (EC 2.3.1.4), encoded by Pden_2477.
- L-glutamine zwitterion + beta-D-fructofuranose 6-phosphate(2-) ⇌ 2-ammonio-2-deoxy-D-glucopyranose 6-phosphate(1-) + L-glutamate in the intracellular. L-glutamine:D-fructose-6-phosphate isomerase (deaminating) (EC 2.6.1.16), encoded by Pden_0619 or Pden_2476 or Pden_4420 or MetaCyc_GCVQ_630_MONOMER or MetaCyc_GCVQ_2517_MONOMER.
- H2O + N-acetyl-D-glucosamine 6-phosphate ⇌ acetate + 2-ammonio-2-deoxy-D-glucopyranose 6-phosphate(1-) in the intracellular. N-Acetyl-D-glucosamine-6-phosphate amidohydrolase (EC 3.5.1.25), encoded by Pden_2477 or MetaCyc_GCVQ_2518_MONOMER.
- alpha-D-glucosamine 1-phosphate(1-) ⇌ 2-ammonio-2-deoxy-D-glucopyranose 6-phosphate(1-) in the intracellular. D-Glucosamine 1-phosphate 1,6-phosphomutase (EC 5.4.2.10, 5.4.2.2), encoded by Pden_0545 or MetaCyc_GCVQ_556_MONOMER.
- H2O + 2-ammonio-2-deoxy-D-glucopyranose 6-phosphate(1-) ⇌ NH4(+) + beta-D-fructofuranose 6-phosphate(2-) in the intracellular. D-glucosamine-6-phosphate aminohydrolase (ketol isomerizing) (EC 3.5.99.6), encoded by Pden_4420 or Pden_0619 or Pden_2476.
- beta-D-fructofuranose 6-phosphate(2-) ⇌ alpha-D-glucose 6-phosphate(2-) in the intracellular. alpha-D-Glucose 6-phosphate ketol-isomerase (EC 5.3.1.9), encoded by Pden_1950 or MetaCyc_GCVQ_1980_MONOMER.
- H(+) + alpha-D-glucose 6-phosphate(2-) + ADP ⇌ ATP + alpha-D-glucose in the intracellular. ATP:alpha-D-glucose 6-phosphotransferase (EC 2.7.1.1, 2.7.1.2), encoded by Pden_2680.
- an oligophosphate + alpha-D-glucose ⇌ an oligophosphate + alpha-D-glucose 6-phosphate(2-) in the intracellular. Polyphosphate:D-glucose 6-phosphotransferase (EC 2.7.1.63), encoded by Pden_2680.
- H(+) + ADP + beta-D-fructofuranose 6-phosphate(2-) ⇌ beta-D-fructofuranose + ATP in the intracellular. ATP:D-fructose 6-phosphotransferase (EC 2.7.1.1, 2.7.1.4), encoded by Pden_2946.
- H(+) + diphosphate(3-) + CMP-N-acetyl-beta-neuraminate ⇌ N-acetylneuraminate + CTP(3-) in the intracellular. CTP:N-acetylneuraminate cytidylyltransferase (EC 2.7.7.43), encoded by Pden_0087 or Pden_3550.
- H2O + N-acetyl-alpha-D-mannosamine + phosphoenolpyruvate ⇌ N-acetylneuraminate + phosphate in the intracellular. phosphoenolpyruvate:N-acetyl-D-mannosamine C-(1-carboxyvinyl)transferase (phosphate-hydrolysing, 2-carboxy-2-oxoethyl-forming) (EC 2.5.1.56, 4.1.3.19), encoded by Pden_3556.
- H(+) + diphosphate(3-) + CMP-N-glycoloyl-beta-neuraminate(2-) ⇌ N-glycoloylneuraminate + CTP(3-) in the intracellular. CTP:N-glycoloylneuraminate cytidylyltransferase (EC 2.7.7.43), encoded by Pden_0087 or Pden_3550.
- alpha-D-galactose 1-phosphate(2-) + UDP-D-glucose(2-) ⇌ alpha-D-glucose 1-phosphate(2-) + UDP-alpha-D-galactose in the intracellular. UDP-glucose:alpha-D-galactose-1-phosphate uridylyltransferase (EC 2.7.7.12), no gene assigned.
- UDP-D-glucose(2-) ⇌ UDP-alpha-D-galactose in the intracellular. UDP-glucose 4-epimerase (EC 5.1.3.2), encoded by Pden_2296 or MetaCyc_GCVQ_2336_MONOMER.
- UDP-N-acetyl-alpha-D-glucosamine(2-) + phosphoenolpyruvate ⇌ UDP-N-acetyl-3-O-(1-carboxylatovinyl)-alpha-D-glucosamine + phosphate in the intracellular. Phosphoenolpyruvate:UDP-N-acetyl-D-glucosamine 1-carboxyvinyl-transferase (EC 2.5.1.7), encoded by Pden_1961 or MetaCyc_GCVQ_1991_MONOMER.
- (R)-lactate + N-acetyl-D-glucosamine 6-phosphate ⇌ N-acetyl-beta-muramate 6-phosphate + H2O in the intracellular. N-acetylmuramate 6-phosphate hydro-lyase (N-acetyl-D-glucosamine 6-phosphate forming) (EC 4.2.1.126), encoded by Pden_2473 or MetaCyc_GCVQ_2514_MONOMER.
- N,N'-diacetylchitobiose + H2O ⇌ 2 N-acetyl-D-glucosamine in the intracellular. chitobiose N-acetylglucosaminohydrolase (EC 3.2.1.52), encoded by Pden_1868 or MetaCyc_GCVQ_1895_MONOMER.
- UDP-N-acetyl-alpha-D-glucosamine(2-) ⇌ UDP-2-acetamido-2,6-dideoxy-beta-L-arabino-hex-4-ulose + H2O in the intracellular. UDP-N-acetylglucosamine hydro-lyase (inverting; UDP-2-acetamido-2,6-dideoxy-beta-L-arabino-hexos-4-ulose-forming) (EC 4.2.1.115), encoded by Pden_0093 or Pden_3558.
- N-acetyl-D-mannosamine-6-phosphate + H2O + phosphoenolpyruvate ⇌ N-acetylneuraminate-9-phosphate + phosphate in the intracellular. phosphoenolpyruvate:N-acetyl-D-mannosamine-6-phosphate C-(1-carboxyvinyl)transferase (phosphate-hydrolysing, 2-carboxy-2-oxoethyl-forming) (EC 2.5.1.56, 2.5.1.57), encoded by Pden_3556 or MetaCyc_GCVQ_3599_MONOMER.

Genes: Pden_1950, MetaCyc_GCVQ_1980_MONOMER, Pden_4423, MetaCyc_GCVQ_4867_MONOMER, MetaCyc_GCVQ_4466_MONOMER, Pden_2680, Pden_2297, Pden_2849, Pden_2946, Pden_4038, Pden_4824, Pden_1297, Pden_1298, MetaCyc_GCVQ_1313_MONOMER, Pden_2296, MetaCyc_GCVQ_2336_MONOMER, Pden_0619, Pden_2476, Pden_4420, MetaCyc_GCVQ_630_MONOMER, MetaCyc_GCVQ_2517_MONOMER, Pden_4427, MetaCyc_GCVQ_4470_MONOMER, Pden_0618, MetaCyc_GCVQ_629_MONOMER, Pden_0087, Pden_3550, Pden_2477, MetaCyc_GCVQ_2518_MONOMER, Pden_0545, MetaCyc_GCVQ_556_MONOMER, Pden_1961, MetaCyc_GCVQ_1991_MONOMER, Pden_4491, MetaCyc_GCVQ_4534_MONOMER, Pden_3556, Pden_2473, MetaCyc_GCVQ_2514_MONOMER, Pden_1868, MetaCyc_GCVQ_1895_MONOMER, Pden_0093, Pden_3558, MetaCyc_GCVQ_4081_MONOMER, MetaCyc_GCVQ_3599_MONOMER

Subsystem: Amino sugar and nucleotide sugar metabolism